One subsystem of LC (Chrats-Melkonian/mi_cheese), a genome-scale metabolic model of an organism or community that the file does not name: 115 reactions and 36 genes.
The model file names no subsystems; reactions are grouped by the subsystem or pathway that their identifiers have in BiGG, VMH, KEGG or MetaCyc, so a group may be only a fragment of its pathway.

- Acetoacetyl-ACP + H+ + NADPH ⇌ (3R)-3-Hydroxyacyl-[acyl-carrier protein] + NADP+ in the cytosol. 3-oxoacyl-[acyl-carrier-protein] reductase (n-C4:0) (EC 1.1.1.100), encoded by CHCC5614_ID_27_49 or CHCC5614_ID_27_69.
- (3R)-3-Hydroxyacyl-[acyl-carrier protein] → But-2-enoyl-[acyl-carrier protein] + H2O in the cytosol. 3-hydroxyacyl-[acyl-carrier-protein] dehydratase (n-C4:0) (EC 4.2.1.58), encoded by CHCC5614_ID_27_66.
- But-2-enoyl-[acyl-carrier protein] + H+ + NADH → Butyryl-ACP (n-C4:0ACP) + NAD+ in the cytosol. Enoyl-[acyl-carrier-protein] reductase (NADH) (n-C4:0) (EC 2.3.1.-), encoded by CHCC5614_ID_43_9.
- Butyryl-ACP (n-C4:0ACP) + H+ + Malonyl-[acyl-carrier protein] → 3-Oxohexanoyl-[acyl-carrier protein] + Acyl carrier protein + CO2 in the cytosol. 3-oxoacyl-[acyl-carrier-protein] synthase (n-C6:0) (EC 2.3.1.86), encoded by CHCC5614_ID_27_68.
- 3-Oxohexanoyl-[acyl-carrier protein] + H+ + NADPH ⇌ (R)-3-Hydroxyhexanoyl-[acyl-carrier protein] + NADP+ in the cytosol. 3-oxoacyl-[acyl-carrier-protein] reductase (n-C6:0) (EC 2.3.1.86), encoded by CHCC5614_ID_27_49 or CHCC5614_ID_27_69.
- (R)-3-Hydroxyhexanoyl-[acyl-carrier protein] → H2O + Trans-Hex-2-enoyl-[acyl-carrier protein] in the cytosol. 3-hydroxyacyl-[acyl-carrier-protein] dehydratase (n-C6:0) (EC 4.2.1.59), encoded by CHCC5614_ID_27_66.
- H+ + NADH + Trans-Hex-2-enoyl-[acyl-carrier protein] → Hexanoyl-ACP (n-C6:0ACP) + NAD+ in the cytosol. Enoyl-[acyl-carrier-protein] reductase (NADH) (n-C6:0) (EC 2.3.1.-), encoded by CHCC5614_ID_43_9.
- H+ + Hexanoyl-ACP (n-C6:0ACP) + Malonyl-[acyl-carrier protein] → 3-Oxooctanoyl-[acyl-carrier protein] + Acyl carrier protein + CO2 in the cytosol. 3-oxoacyl-[acyl-carrier-protein] synthase (n-C8:0) (EC 2.3.1.86), encoded by CHCC5614_ID_27_68.
- 3-Oxooctanoyl-[acyl-carrier protein] + H+ + NADPH ⇌ (R)-3-Hydroxyoctanoyl-[acyl-carrier protein] + NADP+ in the cytosol. 3-oxoacyl-[acyl-carrier-protein] reductase (n-C8:0) (EC 2.3.1.86), encoded by CHCC5614_ID_27_49 or CHCC5614_ID_27_69.
- (R)-3-Hydroxyoctanoyl-[acyl-carrier protein] → H2O + Trans-Oct-2-enoyl-[acyl-carrier protein] in the cytosol. 3-hydroxyacyl-[acyl-carrier-protein] dehydratase (n-C8:0) (EC 4.2.1.59), encoded by CHCC5614_ID_27_66.
- H+ + NADH + Trans-Oct-2-enoyl-[acyl-carrier protein] → NAD+ + Octanoyl-ACP (n-C8:0ACP) in the cytosol. Enoyl-[acyl-carrier-protein] reductase (NADH) (n-C8:0) (EC 2.3.1.-), encoded by CHCC5614_ID_43_9.
- H+ + Malonyl-[acyl-carrier protein] + Octanoyl-ACP (n-C8:0ACP) → 3-Oxodecanoyl-[acyl-carrier protein] + Acyl carrier protein + CO2 in the cytosol. 3-oxoacyl-[acyl-carrier-protein] synthase (n-C10:0) (EC 2.3.1.86), encoded by CHCC5614_ID_27_68.
- 3-Oxodecanoyl-[acyl-carrier protein] + H+ + NADPH ⇌ (R)-3-Hydroxydecanoyl-[acyl-carrier protein] + NADP+ in the cytosol. 3-oxoacyl-[acyl-carrier-protein] reductase (n-C10:0) (EC 2.3.1.86), encoded by CHCC5614_ID_27_49 or CHCC5614_ID_27_69.
- (R)-3-Hydroxydecanoyl-[acyl-carrier protein] → H2O + Trans-Dec-2-enoyl-[acyl-carrier protein] in the cytosol. 3-hydroxyacyl-[acyl-carrier-protein] dehydratase (n-C10:0) (EC 4.2.1.59), encoded by CHCC5614_ID_27_66.
- H+ + NADH + Trans-Dec-2-enoyl-[acyl-carrier protein] → Decanoyl-ACP (n-C10:0ACP) + NAD+ in the cytosol. Enoyl-[acyl-carrier-protein] reductase (NADH) (n-C10:0) (EC 2.3.1.-), encoded by CHCC5614_ID_43_9.
- Decanoyl-ACP (n-C10:0ACP) + H+ + Malonyl-[acyl-carrier protein] → 3-Oxododecanoyl-[acyl-carrier protein] + Acyl carrier protein + CO2 in the cytosol. 3-oxoacyl-[acyl-carrier-protein] synthase (n-C12:0) (EC 2.3.1.86), encoded by CHCC5614_ID_27_68.
- 3-Oxododecanoyl-[acyl-carrier protein] + H+ + NADPH ⇌ (R)-3-Hydroxydodecanoyl-[acyl-carrier protein] + NADP+ in the cytosol. 3-oxoacyl-[acyl-carrier-protein] reductase (n-C12:0) (EC 2.3.1.86), encoded by CHCC5614_ID_27_49 or CHCC5614_ID_27_69.
- (R)-3-Hydroxydodecanoyl-[acyl-carrier protein] → H2O + Trans-Dodec-2-enoyl-[acyl-carrier protein] in the cytosol. 3-hydroxyacyl-[acyl-carrier-protein] dehydratase (n-C12:0) (EC 4.2.1.59), encoded by CHCC5614_ID_27_66.
- H+ + NADH + Trans-Dodec-2-enoyl-[acyl-carrier protein] → Dodecanoyl-ACP (n-C12:0ACP) + NAD+ in the cytosol. Enoyl-[acyl-carrier-protein] reductase (NADH) (n-C12:0) (EC 2.3.1.-), encoded by CHCC5614_ID_43_9.
- Dodecanoyl-ACP (n-C12:0ACP) + H+ + Malonyl-[acyl-carrier protein] → 3-Oxotetradecanoyl-[acyl-carrier protein] + Acyl carrier protein + CO2 in the cytosol. 3-oxoacyl-[acyl-carrier-protein] synthase (n-C14:0) (EC 2.3.1.86), encoded by CHCC5614_ID_27_68.
- 3-Oxotetradecanoyl-[acyl-carrier protein] + H+ + NADPH ⇌ (R)-3-Hydroxytetradecanoyl-[acyl-carrier protein] + NADP+ in the cytosol. 3-oxoacyl-[acyl-carrier-protein] reductase (n-C14:0) (EC 2.3.1.86), encoded by CHCC5614_ID_27_49 or CHCC5614_ID_27_69.
- (R)-3-Hydroxytetradecanoyl-[acyl-carrier protein] → H2O + Trans-Tetradec-2-enoyl-[acyl-carrier protein] in the cytosol. 3-hydroxyacyl-[acyl-carrier-protein] dehydratase (n-C14:0) (EC 4.2.1.59), encoded by CHCC5614_ID_27_66.
- H+ + NADH + Trans-Tetradec-2-enoyl-[acyl-carrier protein] → Myristoyl-ACP (n-C14:0ACP) + NAD+ in the cytosol. Enoyl-[acyl-carrier-protein] reductase (NADH) (n-C14:0) (EC 2.3.1.-), encoded by CHCC5614_ID_43_9.
- H+ + Malonyl-[acyl-carrier protein] + Myristoyl-ACP (n-C14:0ACP) → 3-Oxohexadecanoyl-[acyl-carrier protein] + Acyl carrier protein + CO2 in the cytosol. 3-oxoacyl-[acyl-carrier-protein] synthase (n-C16:0) (EC 2.3.1.86), encoded by CHCC5614_ID_27_68.
- 3-Oxohexadecanoyl-[acyl-carrier protein] + H+ + NADPH ⇌ R-3-hydroxypalmitoyl-[acyl-carrier protein] + NADP+ in the cytosol. 3-oxoacyl-[acyl-carrier-protein] reductase (n-C16:0) (EC 2.3.1.86), encoded by CHCC5614_ID_27_49 or CHCC5614_ID_27_69.
- R-3-hydroxypalmitoyl-[acyl-carrier protein] → H2O + Trans-Hexadec-2-enoyl-[acyl-carrier protein] in the cytosol. 3-hydroxyacyl-[acyl-carrier-protein] dehydratase (n-C16:0) (EC 4.2.1.59), encoded by CHCC5614_ID_27_66.
- H+ + NADH + Trans-Hexadec-2-enoyl-[acyl-carrier protein] → NAD+ + Palmitoyl-ACP (n-C16:0ACP) in the cytosol. Enoyl-[acyl-carrier-protein] reductase (NADH) (n-C16:0) (EC 1.3.1.9), encoded by CHCC5614_ID_43_9.
- H+ + Malonyl-[acyl-carrier protein] + Palmitoyl-ACP (n-C16:0ACP) → 3-Oxooctadecanoyl-[acyl-carrier protein] + Acyl carrier protein + CO2 in the cytosol. 3-oxoacyl-[acyl-carrier-protein] synthase (n-C18:0) (EC 2.3.1.41), encoded by CHCC5614_ID_27_68.
- 3-Oxooctadecanoyl-[acyl-carrier protein] + H+ + NADPH ⇌ (R)-3-Hydroxyoctadecanoyl-[acyl-carrier protein] + NADP+ in the cytosol. 3-oxoacyl-[acyl-carrier-protein] reductase (n-C18:0) (EC 1.1.1.100), encoded by CHCC5614_ID_27_49 or CHCC5614_ID_27_69.
- (R)-3-Hydroxyoctadecanoyl-[acyl-carrier protein] → H2O + Trans-octadec-2-enoyl-[acyl-carrier protein] in the cytosol. 3-hydroxyacyl-[acyl-carrier-protein] dehydratase (n-C18:0) (EC 4.2.1.61), encoded by CHCC5614_ID_27_66.
- H+ + NADH + Trans-octadec-2-enoyl-[acyl-carrier protein] → NAD+ + Octadecanoyl-ACP (n-C18:0ACP) in the cytosol. Enoyl-[acyl-carrier-protein] reductase (NADH) (n-C18:0) (EC 1.3.1.9), encoded by CHCC5614_ID_43_9.
- H+ + NADPH + Trans-octadec-2-enoyl-[acyl-carrier protein] → NADP+ + Octadecanoyl-ACP (n-C18:0ACP) in the cytosol. Enoyl-[acyl-carrier-protein] reductase (NADPH) (n-C18:0) (EC 1.3.1.10), encoded by CHCC5614_ID_43_9.
- Acyl carrier protein + ATP + Tetradecanoate (n-C14:0) → AMP + Myristoyl-ACP (n-C14:0ACP) + Diphosphate in the cytosol. Acyl-[acyl-carrier-protein] synthetase (n-C14:0) (EC 6.2.1.20), no gene assigned.
- Acyl carrier protein + ATP + Hexadecanoate (n-C16:0) → AMP + Palmitoyl-ACP (n-C16:0ACP) + Diphosphate in the cytosol. Acyl-[acyl-carrier-protein] synthetase  (n-C16:0) (EC 6.2.1.20), no gene assigned.
- Acyl carrier protein + ATP + Hexadecenoate (n-C16:1) → AMP + Cis-hexadec-9-enoyl-[acyl-carrier protein] (n-C16:1) + Diphosphate in the cytosol. Acyl-[acyl-carrier-protein] synthetase  (n-C16:1), no gene assigned.
- H+ + Cis-hexadec-9-enoyl-[acyl-carrier protein] (n-C16:1) + Malonyl-[acyl-carrier protein] → 3-oxo-cis-vacc-11-enoyl-[acyl-carrier protein] + Acyl carrier protein + CO2 in the cytosol. 3-oxoacyl-[acyl-carrier-protein] synthase (n-C18:1) (EC 2.3.1.179), encoded by CHCC5614_ID_27_68.
- 3-oxo-cis-vacc-11-enoyl-[acyl-carrier protein] + H+ + NADPH → (R)-3-hydroxy-cis-vacc-11-enoyl-[acyl-carrier protein] + NADP+ in the cytosol. 3-oxoacyl-[acyl-carrier-protein] reductase (n-C18:1) (EC 1.1.1.100), encoded by CHCC5614_ID_27_49 or CHCC5614_ID_27_69.
- (R)-3-hydroxy-cis-vacc-11-enoyl-[acyl-carrier protein] → H2O + Trans-3-cis-11-vacceoyl-[acyl-carrier protein] in the cytosol. 3-hydroxyacyl-[acyl-carrier-protein] dehydratase (n-C18:1) (EC 4.2.1.61), encoded by CHCC5614_ID_27_66.
- H+ + NADH + Trans-3-cis-11-vacceoyl-[acyl-carrier protein] → NAD+ + Cis-octadec-11-enoyl-[acyl-carrier protein] (n-C18:1) in the cytosol. Enoyl-[acyl-carrier-protein] reductase (NADH) (n-C18:1) (EC 1.3.1.9), encoded by CHCC5614_ID_43_9.
- H+ + NADPH + Trans-3-cis-11-vacceoyl-[acyl-carrier protein] → NADP+ + Cis-octadec-11-enoyl-[acyl-carrier protein] (n-C18:1) in the cytosol. Enoyl-[acyl-carrier-protein] reductase (NADPH) (n-C18:1) (EC 1.3.1.10), encoded by CHCC5614_ID_43_9.
- Acyl carrier protein + ATP + Octadecanoate (n-C18:0) → AMP + Octadecanoyl-ACP (n-C18:0ACP) + Diphosphate in the cytosol. Acyl-[acyl-carrier-protein] synthetase  (n-C18:0) (EC 6.2.1.20), no gene assigned.
- Acyl carrier protein + ATP + Dodecanoate (n-C12:0) → AMP + Dodecanoyl-ACP (n-C12:0ACP) + Diphosphate in the cytosol. Acyl-[acyl-carrier-protein] synthetase  (n-C12:0) (EC 6.2.1.), no gene assigned.
- Acyl carrier protein + ATP + Decanoate (n-C10:0) → AMP + Decanoyl-ACP (n-C10:0ACP) + Diphosphate in the cytosol. Acyl-[acyl-carrier-protein] synthetase  (n-C10:0) (EC 6.2.1.20), no gene assigned.
- H+ + NADPH + Trans-Hexadec-2-enoyl-[acyl-carrier protein] → NADP+ + Palmitoyl-ACP (n-C16:0ACP) in the cytosol. Enoyl-[acyl-carrier-protein] reductase (NADPH) (n-C16:0) (EC 1.3.1.10), encoded by CHCC5614_ID_43_9.
- H+ + NADPH + Trans-Tetradec-2-enoyl-[acyl-carrier protein] → Myristoyl-ACP (n-C14:0ACP) + NADP+ in the cytosol. Enoyl-[acyl-carrier-protein] reductase (NADPH) (n-C14:0) (EC 2.3.1.86), encoded by CHCC5614_ID_43_9.
- H+ + NADPH + Trans-Dodec-2-enoyl-[acyl-carrier protein] → Dodecanoyl-ACP (n-C12:0ACP) + NADP+ in the cytosol. Enoyl-[acyl-carrier-protein] reductase (NADPH) (n-C12:0) (EC 2.3.1.86), encoded by CHCC5614_ID_43_9.
- H+ + NADPH + Trans-Dec-2-enoyl-[acyl-carrier protein] → Decanoyl-ACP (n-C10:0ACP) + NADP+ in the cytosol. Enoyl-[acyl-carrier-protein] reductase (NADPH) (n-C10:0) (EC 2.3.1.86), encoded by CHCC5614_ID_43_9.
- Trans-Dec-2-enoyl-[acyl-carrier protein] ⇌ Cis-dec-3-enoyl-[acyl-carrier protein] (n-C10:1) in the cytosol. Trans-2-decenoyl-ACP isomerase, no gene assigned.
- Cis-dec-3-enoyl-[acyl-carrier protein] (n-C10:1) + H+ + Malonyl-[acyl-carrier protein] → 3-oxo-cis-dodec-5-enoyl-[acyl-carrier protein] + Acyl carrier protein + CO2 in the cytosol. 3-oxoacyl-[acyl-carrier-protein] synthase (n-C12:1) (EC 2.3.1.41), encoded by CHCC5614_ID_27_68.
- 3-oxo-cis-dodec-5-enoyl-[acyl-carrier protein] + H+ + NADPH → (R)-3-hydroxy-cis-dodec-5-enoyl-[acyl-carrier protein] + NADP+ in the cytosol. 3-oxoacyl-[acyl-carrier-protein] reductase (n-C12:1) (EC 1.1.1.100), encoded by CHCC5614_ID_27_49 or CHCC5614_ID_27_69.
- (R)-3-hydroxy-cis-dodec-5-enoyl-[acyl-carrier protein] → H2O + Trans-3-cis-5-dodecenoyl-[acyl-carrier protein] in the cytosol. 3-hydroxyacyl-[acyl-carrier-protein] dehydratase (n-C12:1) (EC 4.2.1.61), encoded by CHCC5614_ID_27_66.
- H+ + NADH + Trans-3-cis-5-dodecenoyl-[acyl-carrier protein] → Cis-dodec-5-enoyl-[acyl-carrier protein] (n-C12:1) + NAD+ in the cytosol. Enoyl-[acyl-carrier-protein] reductase (NADH) (n-C12:1) (EC 1.3.1.9), encoded by CHCC5614_ID_43_9.
- Cis-dodec-5-enoyl-[acyl-carrier protein] (n-C12:1) + H+ + Malonyl-[acyl-carrier protein] → 3-oxo-cis-myristol-7-eoyl-[acyl-carrier protein] + Acyl carrier protein + CO2 in the cytosol. 3-oxoacyl-[acyl-carrier-protein] synthase (n-C14:1) (EC 2.3.1.41), encoded by CHCC5614_ID_27_68.
- 3-oxo-cis-myristol-7-eoyl-[acyl-carrier protein] + H+ + NADPH → (R)-3-hydroxy-cis-myristol-7-eoyl-[acyl-carrier protein] + NADP+ in the cytosol. 3-oxoacyl-[acyl-carrier-protein] reductase (n-C14:1) (EC 1.1.1.100), encoded by CHCC5614_ID_27_49 or CHCC5614_ID_27_69.
- (R)-3-hydroxy-cis-myristol-7-eoyl-[acyl-carrier protein] → H2O + Trans-3-cis-7-myristoleoyl-[acyl-carrier protein] in the cytosol. 3-hydroxyacyl-[acyl-carrier-protein] dehydratase (n-C14:1) (EC 4.2.1.61), encoded by CHCC5614_ID_27_66.
- H+ + NADH + Trans-3-cis-7-myristoleoyl-[acyl-carrier protein] → NAD+ + Cis-tetradec-7-enoyl-[acyl-carrier protein] (n-C14:1) in the cytosol. Enoyl-[acyl-carrier-protein] reductase (NADH) (n-C14:1) (EC 1.3.1.9), encoded by CHCC5614_ID_43_9.
- H+ + Malonyl-[acyl-carrier protein] + Cis-tetradec-7-enoyl-[acyl-carrier protein] (n-C14:1) → 3-oxo-cis-palm-9-eoyl-[acyl-carrier protein] + Acyl carrier protein + CO2 in the cytosol. 3-oxoacyl-[acyl-carrier-protein] synthase (n-C16:1) (EC 2.3.1.41), encoded by CHCC5614_ID_27_68.
- 3-oxo-cis-palm-9-eoyl-[acyl-carrier protein] + H+ + NADPH → (R)-3-hydroxy-cis-palm-9-eoyl-[acyl-carrier protein] + NADP+ in the cytosol. 3-oxoacyl-[acyl-carrier-protein] reductase (n-C16:1) (EC 1.1.1.100), encoded by CHCC5614_ID_27_49 or CHCC5614_ID_27_69.
- (R)-3-hydroxy-cis-palm-9-eoyl-[acyl-carrier protein] → H2O + Trans-3-cis-9-palmitoleoyl-[acyl-carrier protein] in the cytosol. 3-hydroxyacyl-[acyl-carrier-protein] dehydratase (n-C16:1) (EC 4.2.1.61), encoded by CHCC5614_ID_27_66.
- H+ + NADH + Trans-3-cis-9-palmitoleoyl-[acyl-carrier protein] → Cis-hexadec-9-enoyl-[acyl-carrier protein] (n-C16:1) + NAD+ in the cytosol. Enoyl-[acyl-carrier-protein] reductase (NADH) (n-C16:1) (EC 1.3.1.9), encoded by CHCC5614_ID_43_9.
- H+ + NADPH + Trans-3-cis-9-palmitoleoyl-[acyl-carrier protein] → Cis-hexadec-9-enoyl-[acyl-carrier protein] (n-C16:1) + NADP+ in the cytosol. Enoyl-[acyl-carrier-protein] reductase (NADPH) (n-C16:1) (EC 1.3.1.10), encoded by CHCC5614_ID_43_9.
- H+ + NADPH + Trans-3-cis-7-myristoleoyl-[acyl-carrier protein] → NADP+ + Cis-tetradec-7-enoyl-[acyl-carrier protein] (n-C14:1) in the cytosol. Enoyl-[acyl-carrier-protein] reductase (NADPH) (n-C14:1) (EC 1.3.1.10), encoded by CHCC5614_ID_43_9.
- H+ + NADPH + Trans-3-cis-5-dodecenoyl-[acyl-carrier protein] → Cis-dodec-5-enoyl-[acyl-carrier protein] (n-C12:1) + NADP+ in the cytosol. Enoyl-[acyl-carrier-protein] reductase (NADPH) (n-C12:1) (EC 1.3.1.10), encoded by CHCC5614_ID_43_9.
- H2O + Octanoyl-ACP (n-C8:0ACP) → Acyl carrier protein + H+ + Octanoate (n-C8:0) in the cytosol. Fatty-acyl-ACP hydrolase (EC 3.1.2.21), no gene assigned.
- H+ + NADPH + Trans-Oct-2-enoyl-[acyl-carrier protein] → NADP+ + Octanoyl-ACP (n-C8:0ACP) in the cytosol. Enoyl-[acyl-carrier-protein] reductase (NADPH) (n-C8:0) (EC 2.3.1.86), encoded by CHCC5614_ID_43_9.
- H+ + NADPH + Trans-Hex-2-enoyl-[acyl-carrier protein] → Hexanoyl-ACP (n-C6:0ACP) + NADP+ in the cytosol. Enoyl-[acyl-carrier-protein] reductase (NADPH) (n-C6:0) (EC 2.3.1.86), encoded by CHCC5614_ID_43_9.
- But-2-enoyl-[acyl-carrier protein] + H+ + NADPH → Butyryl-ACP (n-C4:0ACP) + NADP+ in the cytosol. Enoyl-[acyl-carrier-protein] reductase (NADPH) (n-C4:0) (EC 2.3.1.86), encoded by CHCC5614_ID_43_9.
- 2 D-Alanine + ATP ⇌ ADP + D-Alanyl-D-alanine + H+ + Phosphate in the cytosol. D-alanine-D-alanine ligase (reversible) (EC 6.3.2.4), encoded by CHCC5614_ID_10_3.
- D-Alanyl-D-alanine + ATP + UDP-N-acetylmuramoyl-L-alanyl-D-gamma-glutamyl-meso-2,6-diaminopimelate → ADP + H+ + Phosphate + UDP-N-acetylmuramoyl-L-alanyl-D-glutamyl-meso-2,6-diaminopimeloyl-D-alanyl-D-alanine in the cytosol. UDP-N-acetylmuramoyl-L-alanyl-D-glutamyl-meso-2,6-diaminopimeloyl-D-alanyl-D-alanine synthetase (EC 6.3.2.10), encoded by CHCC5614_ID_10_2.
- Undecaprenyl phosphate + UDP-N-acetylmuramoyl-L-alanyl-D-glutamyl-meso-2,6-diaminopimeloyl-D-alanyl-D-alanine → Undecaprenyl-diphospho-N-acetylmuramoyl-L-alanyl-D-glutamyl-meso-2,6-diaminopimeloyl-D-alanyl-D-alanine + UMP in the cytosol. Phospho-N-acetylmuramoyl-pentapeptide-transferase (meso-2,6-diaminopimelate) (EC 2.7.8.13), encoded by CHCC5614_ID_24_5.
- UDP-N-acetyl-D-glucosamine + Undecaprenyl-diphospho-N-acetylmuramoyl-L-alanyl-D-glutamyl-meso-2,6-diaminopimeloyl-D-alanyl-D-alanine → H+ + Undecaprenyl-diphospho-N-acetylmuramoyl-(N-acetylglucosamine)-L-ala-D-glu-meso-2,6-diaminopimeloyl-D-ala-D-ala + UDP in the cytosol. UDP-N-acetylglucosamine-N-acetylmuramyl-(pentapeptide)pyrophosphoryl-undecaprenol N-acetylglucosamine transferase (EC 2.4.1.227), encoded by CHCC5614_ID_41_14.
- Undecaprenyl-diphospho-N-acetylmuramoyl-(N-acetylglucosamine)-L-ala-D-glu-meso-2,6-diaminopimeloyl-D-ala-D-ala [cytosol] ⇌ Undecaprenyl-diphospho-N-acetylmuramoyl-(N-acetylglucosamine)-L-ala-D-glu-meso-2,6-diaminopimeloyl-D-ala-D-ala [extracellular space]. PBP substrate translocator, no gene assigned.
- Two linked disacharide pentapeptide murein units (uncrosslinked, middle of chain) + Undecaprenyl-diphospho-N-acetylmuramoyl-(N-acetylglucosamine)-L-ala-D-glu-meso-2,6-diaminopimeloyl-D-ala-D-ala → H+ + Three linked disacharide pentapeptide murein units (uncrosslinked, middle of chain) + Undecaprenyl diphosphate in the extracellular space. Murein polymerizing transglycosylase 2 (three linked units), encoded by CHCC5614_ID_26_5.
- Three linked disacharide pentapeptide murein units (uncrosslinked, middle of chain) → 2 D-Alanine + Three disacharide linked murein units (pentapeptide crosslinked tetrapeptide (A2pm->D-ala) tetrapeptide corsslinked tetrapeptide (A2pm->D-ala)) (middle of chain) in the extracellular space. Murein crosslinking transpeptidase 1A:(A2pm->D-ala) (periplasm), encoded by CHCC5614_ID_26_5.
- H2O + Three disacharide linked murein units (pentapeptide crosslinked tetrapeptide (A2pm->D-ala) tetrapeptide corsslinked tetrapeptide (A2pm->D-ala)) (middle of chain) → D-Alanine + Three disacharide linked murein units (tetrapeptide crosslinked tetrapeptide (A2pm->D-ala) & tetrapeptide corsslinked tetrapeptide (A2pm->D-ala)) (middle of chain) in the extracellular space. Murein D,D-carboxypeptidase (murein5px4px4p) (periplasm) (EC 3.4.16.4), encoded by CHCC5614_ID_20_13.
- H2O + Undecaprenyl diphosphate → H+ + Phosphate + Undecaprenyl phosphate in the extracellular space. Undecaprenyl-diphosphatase (periplasm), encoded by CHCC5614_ID_25_17.
- 2 Undecaprenyl-diphospho-N-acetylmuramoyl-(N-acetylglucosamine)-L-ala-D-glu-meso-2,6-diaminopimeloyl-D-ala-D-ala → 2 H+ + Two linked disacharide pentapeptide murein units (uncrosslinked, middle of chain) + 2 Undecaprenyl diphosphate in the extracellular space. Murein polymerizing transglycosylase, encoded by CHCC5614_ID_26_5.
- Two linked disacharide pentapeptide murein units (uncrosslinked, middle of chain) → D-Alanine + Two disacharide linked murein units, pentapeptide crosslinked tetrapeptide (A2pm->D-ala) (middle of chain) in the extracellular space. Murein crosslinking transpeptidase 1A:(A2pm->D-ala) (periplasm), encoded by CHCC5614_ID_26_5.
- H2O + Two disacharide linked murein units, pentapeptide crosslinked tetrapeptide (A2pm->D-ala) (middle of chain) → D-Alanine + Two disacharide linked murein units, tetrapeptide corsslinked tetrapeptide (A2pm->D-ala) (middle of chain) in the extracellular space. Murein D,D-carboxypeptidase (murein5px4p) (periplasm) (EC 3.4.16.4), encoded by CHCC5614_ID_20_13.
- Two linked disacharide pentapeptide murein units (uncrosslinked, middle of chain) → D-Alanyl-D-alanine + Two disacharide linked murein units, pentapeptide corsslinked tripeptide (A2pm->A2pm) (middle of chain) in the extracellular space. Murein crosslinking transpeptidase 1B:(A2pm->A2pm) (periplasm), encoded by CHCC5614_ID_26_5.
- H2O + Two linked disacharide pentapeptide murein units (uncrosslinked, middle of chain) → D-Alanine + Two linked disacharide pentapeptide and tetrapeptide murein units (uncrosslinked, middle of chain) in the extracellular space. Murein D,D-carboxypeptidase (murein5p5p) (periplasm) (EC 3.4.16.4), encoded by CHCC5614_ID_20_13.
- H2O + Two linked disacharide pentapeptide and tetrapeptide murein units (uncrosslinked, middle of chain) → D-Alanine + Two linked disacharide tetrapeptide murein units (uncrosslinked, middle of chain) in the extracellular space. Murein D,D-carboxypeptidase (murein5p4p) (periplasm) (EC 3.4.16.4), encoded by CHCC5614_ID_20_13.
- Decanoyl-CoA (n-C10:0CoA) + H2O → CoA + Decanoate (n-C10:0) + H+ in the cytosol. Fatty-acid-CoA thioesterase (decanoate) (EC 3.1.2.2), no gene assigned.
- H2O + Tetradecanoyl-CoA (n-C14:0CoA) → CoA + H+ + Tetradecanoate (n-C14:0) in the cytosol. Fatty-acid-CoA thioesterase (tetradecanoate) (EC 3.1.2.2), no gene assigned.
- ATP [cytosol] + CoA [cytosol] + H+ [periplasm] + Tetradecenoate (n-C14:1) [periplasm] → AMP [cytosol] + H+ [cytosol] + Diphosphate [cytosol] + Tetradecenoyl-CoA (n-C14:1CoA) [cytosol]. Fatty-acid-CoA ligase (tetradecenoate transport via vectoral Co-A coupling), no gene assigned.
- H2O + Tetradecenoyl-CoA (n-C14:1CoA) → CoA + H+ + Tetradecenoate (n-C14:1) in the cytosol. Fatty-acid-CoA thioesterase (tetradecenoate), no gene assigned.
- ATP [cytosol] + CoA [cytosol] + H+ [periplasm] + Hexadecenoate (n-C16:1) [periplasm] → AMP [cytosol] + H+ [cytosol] + Hexadecenoyl-CoA (n-C16:1CoA) [cytosol] + Diphosphate [cytosol]. Fatty-acid-CoA ligase (hexadecenoate transport via vectoral Co-A coupling), no gene assigned.
- H2O + Hexadecenoyl-CoA (n-C16:1CoA) → CoA + H+ + Hexadecenoate (n-C16:1) in the cytosol. Fatty-acid-CoA thioesterase (hexadecenoate), no gene assigned.
- ATP [cytosol] + CoA [cytosol] + H+ [periplasm] + Octadecanoate (n-C18:0) [periplasm] → AMP [cytosol] + H+ [cytosol] + Diphosphate [cytosol] + Stearoyl-CoA (n-C18:0CoA) [cytosol]. Fatty-acid-CoA ligase (octadecanoate transport via vectoral Co-A coupling), no gene assigned.
- Acetyl-CoA + D-Glucosamine 1-phosphate → N-Acetyl-D-glucosamine 1-phosphate + CoA + H+ in the cytosol. Glucosamine-1-phosphate N-acetyltransferase (EC 2.3.1.157), encoded by CHCC5614_ID_19_27.
- N-Acetyl-D-glucosamine 1-phosphate + H+ + UTP → Diphosphate + UDP-N-acetyl-D-glucosamine in the cytosol. UDP-N-acetylglucosamine diphosphorylase (EC 2.7.7.23), encoded by CHCC5614_ID_19_27.
- Phosphoenolpyruvate + UDP-N-acetyl-D-glucosamine → Phosphate + UDP-N-acetyl-3-O-(1-carboxyvinyl)-D-glucosamine in the cytosol. UDP-N-acetylglucosamine 1-carboxyvinyltransferase (EC 2.5.1.7), encoded by CHCC5614_ID_10_37 or CHCC5614_ID_40_3.
- H+ + NADPH + UDP-N-acetyl-3-O-(1-carboxyvinyl)-D-glucosamine → NADP+ + UDP-N-acetylmuramate in the cytosol. UDP-N-acetylenolpyruvoylglucosamine reductase (EC 1.3.1.98), encoded by CHCC5614_ID_23_99.
- L-Alanine + ATP + UDP-N-acetylmuramate → ADP + H+ + Phosphate + UDP-N-acetylmuramoyl-L-alanine in the cytosol. UDP-N-acetylmuramoyl-L-alanine synthetase (EC 6.3.2.8), encoded by CHCC5614_ID_26_82.
- ATP + D-Glutamate + UDP-N-acetylmuramoyl-L-alanine → ADP + H+ + Phosphate + UDP-N-acetylmuramoyl-L-alanyl-D-glutamate in the cytosol. UDP-N-acetylmuramoyl-L-alanyl-D-glutamate synthetase (EC 6.3.2.9), encoded by CHCC5614_ID_41_13.
- Meso-2,6-Diaminoheptanedioate + ATP + UDP-N-acetylmuramoyl-L-alanyl-D-glutamate → ADP + H+ + Phosphate + UDP-N-acetylmuramoyl-L-alanyl-D-gamma-glutamyl-meso-2,6-diaminopimelate in the cytosol. UDP-N-acetylmuramoyl-L-alanyl-D-glutamyl-meso-2,6-diaminopimelate synthetase (EC 6.3.2.13), encoded by CHCC5614_ID_19_109 or CHCC5614_ID_23_31.
- CTP + D-Glucose 1-phosphate + H+ ⇌ Diphosphate + CDP-glucose in the cytosol. Alpha-D-glucose cytidylyltransferase (EC 2.7.7.33), no gene assigned.
- CDP-glucose → H2O + CDP-4-dehydro-6-deoxy-D-glucose in the cytosol. CDP glucose 4 6 dehydratase (EC 4.2.1.45), no gene assigned.
- H+ + NADH + CDP-4-dehydro-6-deoxy-D-glucose → H2O + NAD+ + CDP-4-dehydro-3-6-dideoxy-D-glucose in the cytosol. CDP 4 dehydro 6 deoxyglucose reductase, no gene assigned.
- H+ + NADH + CDP-4-dehydro-3-6-dideoxy-D-glucose → NAD+ + CDP-abequose in the cytosol. CDP abequose synthase, no gene assigned.
- DTTP + D-Glucose 1-phosphate + H+ → DTDPglucose + Diphosphate in the cytosol. Glucose-1-phosphate thymidylyltransferase (EC 2.7.7.24), encoded by CHCC5614_ID_8_72 or CHCC5614_ID_8_79.
- DTDPglucose → DTDP-4-dehydro-6-deoxy-D-glucose + H2O in the cytosol. DTDPglucose 4,6-dehydratase (EC 4.2.1.46), encoded by CHCC5614_ID_19_97 or CHCC5614_ID_8_71 or CHCC5614_ID_8_76.
- DTDP-4-dehydro-6-deoxy-D-glucose → DTDP-4-dehydro-6-deoxy-L-mannose in the cytosol. DTDP-4-dehydrorhamnose 3,5-epimerase (EC 5.1.3.13), encoded by CHCC5614_ID_8_78.
- DTDP-4-dehydro-6-deoxy-L-mannose + H+ + NADPH → DTDP-L-rhamnose + NADP+ in the cytosol. DTDP-4-dehydrorhamnose reductase (EC 1.1.1.133), encoded by CHCC5614_ID_8_75.
- D-Glucose 1-phosphate + H+ + UTP → Diphosphate + UDPglucose in the cytosol. UTP-glucose-1-phosphate uridylyltransferase (irreversible) (EC 2.7.7.9), encoded by CHCC5614_ID_5_27.
- H2O + 2 NAD+ + UDPglucose → 3 H+ + 2 NADH + UDP-D-glucuronate in the cytosol. UDPglucose 6-dehydrogenase (EC 1.1.1.22), encoded by CHCC5614_ID_37_46.
- D-Fructose 6-phosphate + L-Glutamine → D-Glucosamine 6-phosphate + L-Glutamate in the cytosol. Glutamine-fructose-6-phosphate transaminase (EC 2.6.1.16), encoded by CHCC5614_ID_56_14 or CHCC5614_ID_66_7.
- D-Glucosamine 1-phosphate ⇌ D-Glucosamine 6-phosphate in the cytosol. Phosphoglucosamine mutase (EC 5.4.2.10), encoded by CHCC5614_ID_13_51.
- D-Glutamate ⇌ L-Glutamate in the cytosol. Glutamate racemase (EC 5.1.1.3), encoded by CHCC5614_ID_52_26 or CHCC5614_ID_9_26.
- GDP + H+ + D-Mannose 1-phosphate → GDP-D-mannose + Phosphate in the cytosol. Mannose-1-phosphate guanylyltransferase (GDP) (EC 2.7.7.22), no gene assigned.
- H2O + Two linked disacharide pentapeptide and tripeptide murein units (uncrosslinked, middle of chain) → D-Alanine + Two linked disacharide tetrapeptide and tripeptide murein units (uncrosslinked, middle of chain) in the extracellular space. Murein D,D-carboxypeptidase (murein5p3p) (periplasm) (EC 3.4.16.4), encoded by CHCC5614_ID_20_13.
- H2O + 1D-myo-Inositol 1-phosphate → Myo-Inositol + Phosphate in the cytosol. Myo-inositol 1-phosphatase (EC 3.1.3.25), encoded by CHCC5614_ID_40_4.
- Acetyl-CoA + Undecaprenyl diphosphate galactose-rhamnose-mannose-abequose → CoA + Undecaprenyl diphosphate galactose-rhamnose-mannose-abequose-acetyl in the cytosol. O-antigen Acetyl-Transferase, no gene assigned.
- H2O + Undecaprenyl diphosphate → H+ + Phosphate + Undecaprenyl phosphate in the cytosol. Undecaprenyl-diphosphatase, encoded by CHCC5614_ID_25_17.
- Undecaprenyl phosphate + Uridine 5''-diphospho-{beta}-4-deoxy-4-amino-L-arabinose → Undecaprenyl phosphate-4-amino-4-deoxy-L-arabinose + UDP in the cytosol. Undecaprenyl phosphate 4-amino-4-deoxy L-arabinose synthase, encoded by CHCC5614_ID_55_8.

Subsystem: Cell Envelope Biosynthesis